Pyrimidine metabolism - Winogradskyella sp. J14-2
KEGG pathway wij00240
Organism: Winogradskyella sp. J14-2 (Prokaryotes > Bacteria > Bacteroidota > Winogradskyella)
The steps and any description are KEGG's general ones. This genome's genes are matched to them by orthology.
Class: Metabolism > Nucleotide metabolism

Pyrimidine ribonucleotide biosynthesis, UMP => UDP/UTP,CDP/CTP (module M00052, complete in this genome):
1) UMP <=> UDP. ATP + UMP <=> ADP + UDP (R00158, EC 2.7.4.22). Catalysed by uridylate kinase: BWZ20_10365.
2) UDP <=> UTP. ATP + UDP <=> ADP + UTP (R00156, EC 2.7.4.6). Catalysed by nucleoside-diphosphate kinase: BWZ20_13290.
3) UTP => CTP. ATP + UTP + Ammonia <=> ADP + Orthophosphate + CTP (R00571, EC 6.3.4.2). Catalysed by CTP synthase: BWZ20_04425. Alternatively: ATP + UTP + L-Glutamine + H2O <=> ADP + Orthophosphate + CTP + L-Glutamate (R00573, EC 6.3.4.2). Catalysed by CTP synthase: BWZ20_04425.
4) CTP <=> CDP. ATP + CDP <=> ADP + CTP (R00570, EC 2.7.4.6). Catalysed by nucleoside-diphosphate kinase: BWZ20_13290.

Deoxyribonucleotide biosynthesis, ADP/GDP/CDP/UDP => dATP/dGTP/dCTP/dUTP (module M00053, complete in this genome):
1) ADP => dADP. dADP + Thioredoxin disulfide + H2O <=> Thioredoxin + ADP (R02017, EC 1.17.4.1). Catalysed by ribonucleoside-diphosphate reductase alpha chain: BWZ20_14910; ribonucleoside-diphosphate reductase beta chain: BWZ20_14905.
2) dADP => dATP. ATP + dADP <=> ADP + dATP (R01137, EC 2.7.4.6). Catalysed by nucleoside-diphosphate kinase: BWZ20_13290.
3) New starting compound: GDP => dGDP. dGDP + Thioredoxin disulfide + H2O <=> GDP + Thioredoxin (R02019, EC 1.17.4.1). Catalysed by ribonucleoside-diphosphate reductase alpha chain: BWZ20_14910; ribonucleoside-diphosphate reductase beta chain: BWZ20_14905.
4) dGDP => dGTP. ATP + dGDP <=> ADP + dGTP (R01857, EC 2.7.4.6). Catalysed by nucleoside-diphosphate kinase: BWZ20_13290.
5) New starting compound: CDP => dCDP. dCDP + Thioredoxin disulfide + H2O <=> Thioredoxin + CDP (R02024, EC 1.17.4.1). Catalysed by ribonucleoside-diphosphate reductase alpha chain: BWZ20_14910; ribonucleoside-diphosphate reductase beta chain: BWZ20_14905.
6) dCDP <=> dCTP. ATP + dCDP <=> ADP + dCTP (R02326, EC 2.7.4.6). Catalysed by nucleoside-diphosphate kinase: BWZ20_13290.
7) New starting compound: UDP => dUDP. dUDP + Thioredoxin disulfide + H2O <=> Thioredoxin + UDP (R02018, EC 1.17.4.1). Catalysed by ribonucleoside-diphosphate reductase alpha chain: BWZ20_14910; ribonucleoside-diphosphate reductase beta chain: BWZ20_14905.
8) dUDP <=> dUTP. ATP + dUDP <=> ADP + dUTP (R02331, EC 2.7.4.6). Catalysed by nucleoside-diphosphate kinase: BWZ20_13290.

De novo pyrimidine biosynthesis, glutamine (+ PRPP) => UMP (module M00051, partly present):
1) L-Glutamine => Carbamoyl phosphate. 2 ATP + L-Glutamine + HCO3- + H2O <=> 2 ADP + Orthophosphate + L-Glutamate + Carbamoyl phosphate (R00575, EC 6.3.5.5). Catalysed by carbamoyl-phosphate synthase large subunit: BWZ20_14120, BWZ20_02265; carbamoyl-phosphate synthase small subunit: BWZ20_12270.
2) Carbamoyl phosphate => N-Carbamoyl-L-aspartate. Carbamoyl phosphate + L-Aspartate <=> Orthophosphate + N-Carbamoyl-L-aspartate (R01397, EC 2.1.3.2). Catalysed by aspartate carbamoyltransferase catalytic subunit: BWZ20_01265.
3) N-Carbamoyl-L-aspartate <=> (S)-Dihydroorotate. (S)-Dihydroorotate + H2O <=> N-Carbamoyl-L-aspartate (R01993, EC 3.5.2.3). Catalysed by dihydroorotase: BWZ20_02165, BWZ20_07355.
4) (S)-Dihydroorotate <=> Orotate. (S)-Dihydroorotate + Quinone <=> Orotate + Hydroquinone (R01868, EC 1.3.5.2). Catalysed by dihydroorotate dehydrogenase: BWZ20_13765.
5) Orotate + 5-Phospho-alpha-D-ribose 1-diphosphate <=> Orotidine 5'-phosphate. Orotidine 5'-phosphate + Diphosphate <=> Orotate + 5-Phospho-alpha-D-ribose 1-diphosphate (R01870, EC 2.4.2.10). Catalysed by orotate phosphoribosyltransferase: BWZ20_12330.
6) Orotidine 5'-phosphate => UMP. Orotidine 5'-phosphate <=> UMP + CO2 (R00965, EC 4.1.1.23). Catalysed by orotidine-5'-phosphate decarboxylase: BWZ20_12795.

Pyrimidine deoxyribonucleotide biosynthesis, UDP => dTTP (module M00938, partly present):
1) UDP => dUDP. Reaction R02018 (BWZ20_14910, BWZ20_14905), as in step 7 of module M00053.
2) dUDP <=> dUTP. Reaction R02331 (BWZ20_13290), as in step 8 of module M00053.
3) dUTP => dUMP. dUTP + H2O <=> dUMP + Diphosphate (R02100, EC 3.6.1.23). Catalysed by dUTP diphosphatase: BWZ20_09495.
4) dUMP => dTMP. dUMP + 5,10-Methylenetetrahydrofolate <=> Dihydrofolate + dTMP (R02101, EC 2.1.1.45). Catalysed by thymidylate synthase: BWZ20_11135.
5) dTMP => dTDP. Reaction R02094. No gene is listed for this step.
6) dTDP <=> dTTP. ATP + dTDP <=> ADP + dTTP (R02093, EC 2.7.4.6). Catalysed by nucleoside-diphosphate kinase: BWZ20_13290.

Further reactions:
- Uracil => UMP. UMP + Diphosphate <=> Uracil + 5-Phospho-alpha-D-ribose 1-diphosphate (R00966, EC 2.4.2.9). Catalysed by uracil phosphoribosyltransferase: BWZ20_09385; pyrimidine operon attenuation protein / uracil phosphoribosyltransferase: BWZ20_03975, BWZ20_01260.
- UMP => Uridine. UMP + H2O <=> Uridine + Orthophosphate (R00963, EC 3.1.3.5). Catalysed by 5'-nucleotidase: BWZ20_03655; 5'/3'-nucleotidase: BWZ20_06505.
- Uridine => UMP. ATP + Uridine <=> ADP + UMP (R00964, EC 2.7.1.48). Catalysed by uridine kinase: BWZ20_13490.
- Uridine => UMP. UTP + Uridine <=> UDP + UMP (R00967). Catalysed by uridine kinase: BWZ20_13490.
- Uridine => UMP. GTP + Uridine <=> GDP + UMP (R00968, EC 2.7.1.48). Catalysed by uridine kinase: BWZ20_13490.
- Uridine => UMP. ITP + Uridine <=> IDP + UMP (R00970). Catalysed by uridine kinase: BWZ20_13490.
- Uridine <=> Uracil. Uridine + Orthophosphate <=> Uracil + alpha-D-Ribose 1-phosphate (R01876, EC 2.4.2.3). Catalysed by uridine phosphorylase: BWZ20_01525.
- Uridine => UMP. dGTP + Uridine <=> dGDP + UMP (R01880). Catalysed by uridine kinase: BWZ20_13490.
- Uridine => UMP. dTTP + Uridine <=> dTDP + UMP (R02097). Catalysed by uridine kinase: BWZ20_13490.
- Uridine => UMP. dCTP + Uridine <=> dCDP + UMP (R02327). Catalysed by uridine kinase: BWZ20_13490.
- Uridine => UMP. dUTP + Uridine <=> dUDP + UMP (R02332). Catalysed by uridine kinase: BWZ20_13490.
- dUMP => Deoxyuridine. dUMP + H2O <=> Deoxyuridine + Orthophosphate (R02102, EC 3.1.3.5). Catalysed by 5'-nucleotidase: BWZ20_03655; 5'/3'-nucleotidase: BWZ20_06505.
- Deoxyuridine => dUMP. ATP + Deoxyuridine <=> ADP + dUMP (R02099, EC 2.7.1.21). Catalysed by thymidine kinase: BWZ20_08795.
- Deoxyuridine <=> Uracil. Deoxyuridine + Orthophosphate <=> Uracil + 2-Deoxy-D-ribose 1-phosphate (R02484, EC 2.4.2.3). Catalysed by uridine phosphorylase: BWZ20_01525.
- dTMP => Thymidine. dTMP + H2O <=> Thymidine + Orthophosphate (R01569, EC 3.1.3.5). Catalysed by 5'-nucleotidase: BWZ20_03655; 5'/3'-nucleotidase: BWZ20_06505.
- Thymidine => dTMP. ATP + Thymidine <=> ADP + dTMP (R01567, EC 2.7.1.21). Catalysed by thymidine kinase: BWZ20_08795.
- dTTP => dTMP. dTTP + H2O <=> dTMP + Diphosphate (R11323, EC 3.6.1.-). Catalysed by nucleoside triphosphate pyrophosphatase: BWZ20_14640.
- UTP => UMP. UTP + H2O <=> UMP + Diphosphate (R00662, EC 3.6.1.-). Catalysed by nucleoside triphosphate pyrophosphatase: BWZ20_14640.
- CTP => CMP. CTP + H2O <=> CMP + Diphosphate (R00515, EC 3.6.1.-). Catalysed by nucleoside triphosphate pyrophosphatase: BWZ20_14640.
- Cytidine => CMP. ATP + Cytidine <=> ADP + CMP (R00513, EC 2.7.1.48). Catalysed by uridine kinase: BWZ20_13490.
- CMP => Cytidine. CMP + H2O <=> Cytidine + Orthophosphate (R00511, EC 3.1.3.5). Catalysed by 5'-nucleotidase: BWZ20_03655; 5'/3'-nucleotidase: BWZ20_06505.
- Cytidine => CMP. UTP + Cytidine <=> UDP + CMP (R00516). Catalysed by uridine kinase: BWZ20_13490.
- CMP <=> CDP. ATP + CMP <=> ADP + CDP (R00512, EC 2.7.4.25). Catalysed by CMP/dCMP kinase: BWZ20_01240.
- dCMP => dUMP. dCMP + H2O <=> dUMP + Ammonia (R01663, EC 3.5.4.12). Catalysed by dCMP deaminase: BWZ20_07850.
- dCMP => Deoxycytidine. dCMP + H2O <=> Deoxycytidine + Orthophosphate (R01664, EC 3.1.3.5). Catalysed by 5'-nucleotidase: BWZ20_03655; 5'/3'-nucleotidase: BWZ20_06505.
- Deoxycytidine => dCMP. ATP + Deoxycytidine <=> ADP + dCMP (R01666, EC 2.7.1.74). Catalysed by deoxyadenosine/deoxycytidine kinase: BWZ20_11190.
- dCMP <=> dCDP. ATP + dCMP <=> ADP + dCDP (R01665, EC 2.7.4.25). Catalysed by CMP/dCMP kinase: BWZ20_01240.
- 2'-Deoxy-5-hydroxymethylcytidine-5'-diphosphate => 2'-Deoxy-5-hydroxymethylcytidine-5'-triphosphate. 2'-Deoxy-5-hydroxymethylcytidine-5'-diphosphate + ATP <=> 2'-Deoxy-5-hydroxymethylcytidine-5'-triphosphate + ADP (R00139, EC 2.7.4.6). Catalysed by nucleoside-diphosphate kinase: BWZ20_13290.
- Deoxycytidine => Deoxyuridine. Deoxycytidine + H2O <=> Deoxyuridine + Ammonia (R02485, EC 3.5.4.5). Catalysed by cytidine deaminase: BWZ20_11815.
- Cytidine => CMP. GTP + Cytidine <=> GDP + CMP (R00517, EC 2.7.1.48). Catalysed by uridine kinase: BWZ20_13490.
- Cytidine => CMP. dATP + Cytidine <=> dADP + CMP (R01548). Catalysed by uridine kinase: BWZ20_13490.
- Cytidine => Uridine. Cytidine + H2O <=> Uridine + Ammonia (R01878, EC 3.5.4.5). Catalysed by cytidine deaminase: BWZ20_11815.
- Cytidine => CMP. dGTP + Cytidine <=> dGDP + CMP (R02091). Catalysed by uridine kinase: BWZ20_13490.
- Cytidine => CMP. dCTP + Cytidine <=> dCDP + CMP (R02371). Catalysed by uridine kinase: BWZ20_13490.
- Cytidine => CMP. dUTP + Cytidine <=> dUDP + CMP (R02372). Catalysed by uridine kinase: BWZ20_13490.
- 3'-UMP => Uridine. 3'-UMP + H2O <=> Uridine + Orthophosphate (R01877, EC 3.1.3.6). Catalysed by 5'/3'-nucleotidase: BWZ20_06505.
- 3'-CMP => Cytidine. 3'-CMP + H2O <=> Cytidine + Orthophosphate (R02370, EC 3.1.3.6). Catalysed by 5'/3'-nucleotidase: BWZ20_06505.

Modules complete in this genome:
- Pyrimidine ribonucleotide biosynthesis, UMP => UDP/UTP,CDP/CTP (M00052)
- Deoxyribonucleotide biosynthesis, ADP/GDP/CDP/UDP => dATP/dGTP/dCTP/dUTP (M00053)
